De Novo Triacylglycerol Biosynthesis TG(a-21:0/i-20:0/a-25:0) (PW148302)

Organism: Mus musculus
Category: Metabolic
Propagated by homology from PW039539

Description:
A triglyceride (TG, triacylglycerol, TAG, or triacylglyceride) is an ester derived from glycerol and three fatty acids. Triglycerides are the main constituents of body fat in humans and other animals, as well as vegetable fat. They are also present in the blood to enable the bidirectional transference of adipose fat and blood glucose from the liver, and are a major component of human skin oils. (Wikipedia) De novo biosynthesis of triglycerides is also known as the phosphatidic acid pathway, and it is mainly associated with the liver and adipose tissue. All membrane-localized enzymes are coloured dark green in the image. First, dihydroxyacetone phosphate (or glycerone phosphate) from glycolysis is used by the cytosolic enzyme glycerol-3-phosphate dehydrogenase [NAD(+)] to synthesize sn-glycerol 3-phosphate. Second, the mitochondrial outer membrane enzyme glycerol-3-phosphate acyltransferase esterifies an acyl-group to the sn-1 position of sn-glycerol 3-phosphate to form 1-acyl-sn-glycerol 3-phosphate (lysophosphatidic acid or LPA). The next three steps are localized to the endoplasmic reticulum membrane. The enzyme 1-acyl-sn-glycerol-3-phosphate acyltransferase converts LPA into phosphatidic acid (1,2-diacyl-sn-glycerol 3-phosphate) by esterifying an acyl-group to the sn-2 position of the glycerol backbone. Next, magnesium-dependent phosphatidate phosphatase catalyzes the conversion of phosphatidic acid into diacylglycerol. Last, the enzyme diacylglycerol O-acyltransferase synthesizes triacylglycerol from diacylglycerol and a fatty acyl-CoA.

Proteins:
Glycerol-3-phosphate dehydrogenase [NAD(+)], cytoplasmic (Gpd1, P13707)

Metabolites:
Anteisoheneicosanoyl-CoA; Anteisopentacosanoyl-CoA; Coenzyme A; DG(a-21:0/i-20:0/0:0); Dihydroxyacetone phosphate; Glycerol 3-phosphate; Hydrogen Ion; Isoeicosanoyl-CoA; LysoPA(a-21:0/0:0); NAD; NADH; PA(a-21:0/i-20:0); Phosphate; TG(a-21:0/i-20:0/a-25:0); Water

Reactions among these elements:
1. Dihydroxyacetone phosphate + NADH => Glycerol 3-phosphate + NAD; catalyst: Glycerol-3-phosphate dehydrogenase [NAD(+)], cytoplasmic (Gpd1)
2. Anteisoheneicosanoyl-CoA + Glycerol 3-phosphate => Coenzyme A + LysoPA(a-21:0/0:0); catalyst: Glycerol-3-phosphate acyltransferase (Gpam)
3. LysoPA(a-21:0/0:0) + Isoeicosanoyl-CoA => Coenzyme A + PA(a-21:0/i-20:0); catalyst: 1-Acyl-sn-glycerol-3-phosphate acyltransferase (Agpat2)
4. PA(a-21:0/i-20:0) + Water => DG(a-21:0/i-20:0/0:0) + Phosphate; catalyst: Phosphatidate phosphatase (Lpin1)
5. DG(a-21:0/i-20:0/0:0) + Anteisopentacosanoyl-CoA => TG(a-21:0/i-20:0/a-25:0) + Coenzyme A; catalyst: Diacylglycerol O-acyltransferase